One subsystem of AGORA2 Vibrio mimicus SX 4, a genome-scale metabolic model of Vibrio mimicus SX 4, version 2.01: 6 reactions and 6 genes.

- CMP-N-acetyl-beta-neuraminate(2-) + alpha-N-acetylneuraminosyl-(2->3)-beta-D-galactosyl-(1->4)-beta-D-glucosylceramide(1-) <-> CMP + GD3 + H+ in the cytosol. CMP-N-acetylneuraminate:alpha-N-acetylneuraminyl-2,3-beta-D-galactoside alpha-2,8-N-acetylneuraminyltransferase, encoded by SX4_RS12515.
- alpha-N-Acetylneuraminyl-2,3-beta-D-galactosyl-R + CMP-N-acetyl-beta-neuraminate(2-) <-> alpha-N-Acetylneuraminyl-2,8-alpha-N-acetylneuraminyl-2,3-beta-D- galactosyl-R + CMP + H+ in the cytosol. CMP-N-acetylneuraminate:alpha-N-acetylneuraminyl-2,3-beta-D-galactoside alpha-2,8-N-acetylneuraminyltransferase, encoded by SX4_RS12515.
- beta-D-Mannoside + H2O <-> D-Mannose + ROH in the cytosol. beta-D-mannoside mannohydrolase, encoded by SX4_RS04050.
- D-Glucoside + H2O <-> D-glucose + ROH in the cytosol. D-Glucoside glucohydrolase (EC 3.2.1.20, 3.2.1.22), encoded by SX4_RS04050.
- ganglioside GM1 + H2O <-> N-Acetyl-D-galactosaminyl-1,4-beta-N-acetylneuraminyl-2,3-alpha-D- galactosyl-1,4-beta-D-glucosylceramide + D-Galactose in the cytosol. D-Galactosyl-N-acetyl-D-galactosaminyl-(N-acetylneuraminyl)-D- galactosyl-D-glucosylceramide galactohydrolase, encoded by SX4_RS15590 or SX4_RS18295.
- D-Galactosyl-1,4-beta-D-glucosyl-R + UDP-D-galactose(2-) <-> D-Galactosyl-1,3-beta-D-galactosyl-1,4-beta-D-glucosyl-R + H+ + UDP in the cytosol. UDP-alpha-D-galactose:D-galactosyl-(1->4)-beta-D-glucosyl-R 3-beta-galactosyltransferase, encoded by WP_001081502.1 or SX4_RS15980.

Genes: SX4_RS12515, SX4_RS04050, SX4_RS15590, SX4_RS18295, WP_001081502.1, SX4_RS15980

Subsystem: N-glycan degradation